One subsystem of MAG9 (Sahak212/metabolic_models), a genome-scale metabolic model of an organism or community that the file does not name: 4 reactions and 4 genes.

1. Acetyl-CoA carbon-dioxide ligase, EC 2.1.3.15
   Acetyl-CoA + carboxybiotin → Malonyl-CoA + BIOT  (cytosol)
   Genes: contig_201_pilon_pilon_739849_740781 and contig_201_pilon_pilon_739001_739831

2. 4-hydroxybutyrate:CoA ligase (AMP-forming), EC 6.2.1.40
   ATP + CoA + 4-Hydroxybutanoate → PPi + H+ + AMP + 4-Hydroxybutyryl-CoA  (cytosol)
   Genes: contig_201_pilon_pilon_773530_772019

3. biotin-carboxyl-carrier-protein:carbon-dioxide ligase (ADP-forming), EC 6.3.4.14
   ATP + H2CO3 + Holo-[carboxylase] → Phosphate + H+ + ADP + Carboxybiotin-carboxyl-carrier protein  (cytosol)
   Genes: contig_201_pilon_pilon_963733_962402
   KEGG R04385; MetaNetX MNXR96330

4. Acetyl-CoA:carbon-dioxide ligase (ADP-forming), EC 2.1.3.15
   Acetyl-CoA + Carboxybiotin-carboxyl-carrier protein → Malonyl-CoA + Holo-[carboxylase]  (cytosol)
   Genes: contig_201_pilon_pilon_739849_740781 and contig_201_pilon_pilon_739001_739831
   KEGG R04386; MetaNetX MNXR95220

Genes: contig_201_pilon_pilon_739849_740781, contig_201_pilon_pilon_739001_739831, contig_201_pilon_pilon_963733_962402, contig_201_pilon_pilon_773530_772019

Subsystem: 3-hydroxypropanoate/4-hydroxybutanate cycle